Fatty acid metabolism - Pseudomonas bubulae
KEGG pathway pbub01212
Organism: Pseudomonas bubulae (Prokaryotes > Bacteria > other Gammaproteobacteria > Pseudomonas)
Derived from the reference map by orthology, which does not show that the pathway is active here.
Only part of this genome's gene assignments is listed here.
Class: Pathway map

Fatty acid biosynthesis, elongation (module M00083, complete in this genome):
(1) Acetyl-[acyl-carrier protein] + Malonyl-[acyl-carrier protein] => Acetoacetyl-[acp]. Acetyl-[acyl-carrier protein] + Malonyl-[acyl-carrier protein] <=> Acetoacetyl-[acp] + CO2 + Acyl-carrier protein (R04355, EC 2.3.1.179, 2.3.1.41). Catalysed by 3-oxoacyl-[acyl-carrier-protein] synthase I: V6B39_02140; 3-oxoacyl-[acyl-carrier-protein] synthase II: V6B39_02155.
(2) Acetoacetyl-[acp] => (3R)-3-Hydroxybutanoyl-[acyl-carrier protein]. (3R)-3-Hydroxybutanoyl-[acyl-carrier protein] + NADP+ <=> Acetoacetyl-[acp] + NADPH + H+ (R04533, EC 1.1.1.100). Catalysed by 3-oxoacyl-[acyl-carrier protein] reductase: V6B39_01035, fabG (V6B39_02150), V6B39_09740.
(3) (3R)-3-Hydroxybutanoyl-[acyl-carrier protein] => But-2-enoyl-[acyl-carrier protein]. (3R)-3-Hydroxybutanoyl-[acyl-carrier protein] <=> But-2-enoyl-[acyl-carrier protein] + H2O (R04428, EC 4.2.1.59). Catalysed by 3-hydroxyacyl-[acyl-carrier protein] dehydratase / trans-2-decenoyl-[acyl-carrier protein] isomerase: fabA (V6B39_19835); 3-hydroxyacyl-[acyl-carrier-protein] dehydratase: fabZ (V6B39_21885).
(4) But-2-enoyl-[acyl-carrier protein] => Butyryl-[acp]. Butyryl-[acp] + NAD+ <=> But-2-enoyl-[acyl-carrier protein] + NADH + H+ (R04429, EC 1.3.1.9). Catalysed by enoyl-[acyl-carrier protein] reductase I: fabI (V6B39_20265). Alternatively: Butyryl-[acp] + NADP+ <=> But-2-enoyl-[acyl-carrier protein] + NADPH + H+ (R04430, EC 1.3.1.10). Catalysed by enoyl-[acyl-carrier protein] reductase I: fabI.
(5) Butyryl-[acp] + Malonyl-[acyl-carrier protein] => 3-Oxohexanoyl-[acp]. Butyryl-[acp] + Malonyl-[acyl-carrier protein] <=> 3-Oxohexanoyl-[acp] + CO2 + Acyl-carrier protein (R04952, EC 2.3.1.179, 2.3.1.41). Catalysed by 3-oxoacyl-[acyl-carrier-protein] synthase I: V6B39_02140; 3-oxoacyl-[acyl-carrier-protein] synthase II: V6B39_02155.
(6) 3-Oxohexanoyl-[acp] => (3R)-3-Hydroxyhexanoyl-[acyl-carrier protein]. (3R)-3-Hydroxyhexanoyl-[acyl-carrier protein] + NADP+ <=> 3-Oxohexanoyl-[acp] + NADPH + H+ (R04953, EC 1.1.1.100). Catalysed by 3-oxoacyl-[acyl-carrier protein] reductase: V6B39_01035, fabG, V6B39_09740.
(7) (3R)-3-Hydroxyhexanoyl-[acyl-carrier protein] => trans-Hex-2-enoyl-[acp]. (3R)-3-Hydroxyhexanoyl-[acyl-carrier protein] <=> trans-Hex-2-enoyl-[acp] + H2O (R04954, EC 4.2.1.59). Catalysed by 3-hydroxyacyl-[acyl-carrier protein] dehydratase / trans-2-decenoyl-[acyl-carrier protein] isomerase: fabA; 3-hydroxyacyl-[acyl-carrier-protein] dehydratase: fabZ.
(8) trans-Hex-2-enoyl-[acp] => Hexanoyl-[acp]. Hexanoyl-[acp] + NAD+ <=> trans-Hex-2-enoyl-[acp] + NADH + H+ (R04955, EC 1.3.1.9). Catalysed by enoyl-[acyl-carrier protein] reductase I: fabI. Alternatively: Hexanoyl-[acp] + NADP+ <=> trans-Hex-2-enoyl-[acp] + NADPH + H+ (R04956, EC 1.3.1.10). Catalysed by enoyl-[acyl-carrier protein] reductase I: fabI.
(9) Hexanoyl-[acp] + Malonyl-[acyl-carrier protein] => 3-Oxooctanoyl-[acp]. Hexanoyl-[acp] + Malonyl-[acyl-carrier protein] <=> 3-Oxooctanoyl-[acp] + CO2 + Acyl-carrier protein (R04957, EC 2.3.1.179, 2.3.1.41). Catalysed by 3-oxoacyl-[acyl-carrier-protein] synthase I: V6B39_02140; 3-oxoacyl-[acyl-carrier-protein] synthase II: V6B39_02155.
(10) 3-Oxooctanoyl-[acp] => (3R)-3-Hydroxyoctanoyl-[acyl-carrier protein]. (3R)-3-Hydroxyoctanoyl-[acyl-carrier protein] + NADP+ <=> 3-Oxooctanoyl-[acp] + NADPH + H+ (R04536, EC 1.1.1.100). Catalysed by 3-oxoacyl-[acyl-carrier protein] reductase: V6B39_01035, fabG, V6B39_09740.
(11) (3R)-3-Hydroxyoctanoyl-[acyl-carrier protein] => trans-Oct-2-enoyl-[acp]. (3R)-3-Hydroxyoctanoyl-[acyl-carrier protein] <=> trans-Oct-2-enoyl-[acp] + H2O (R04537, EC 4.2.1.59). Catalysed by 3-hydroxyacyl-[acyl-carrier protein] dehydratase / trans-2-decenoyl-[acyl-carrier protein] isomerase: fabA; 3-hydroxyacyl-[acyl-carrier-protein] dehydratase: fabZ.
(12) trans-Oct-2-enoyl-[acp] => Octanoyl-[acp]. Octanoyl-[acp] + NAD+ <=> trans-Oct-2-enoyl-[acp] + NADH + H+ (R04958, EC 1.3.1.9). Catalysed by enoyl-[acyl-carrier protein] reductase I: fabI. Alternatively: Octanoyl-[acp] + NADP+ <=> trans-Oct-2-enoyl-[acp] + NADPH + H+ (R04959, EC 1.3.1.10). Catalysed by enoyl-[acyl-carrier protein] reductase I: fabI.
(13) Octanoyl-[acp] + Malonyl-[acyl-carrier protein] => 3-Oxodecanoyl-[acp]. Octanoyl-[acp] + Malonyl-[acyl-carrier protein] <=> 3-Oxodecanoyl-[acp] + CO2 + Acyl-carrier protein (R04960, EC 2.3.1.179, 2.3.1.41). Catalysed by 3-oxoacyl-[acyl-carrier-protein] synthase I: V6B39_02140; 3-oxoacyl-[acyl-carrier-protein] synthase II: V6B39_02155.
(14) 3-Oxodecanoyl-[acp] => (3R)-3-Hydroxydecanoyl-[acyl-carrier protein]. (3R)-3-Hydroxydecanoyl-[acyl-carrier protein] + NADP+ <=> 3-Oxodecanoyl-[acp] + NADPH (R04534, EC 1.1.1.100). Catalysed by 3-oxoacyl-[acyl-carrier protein] reductase: V6B39_01035, fabG, V6B39_09740.
(15) (3R)-3-Hydroxydecanoyl-[acyl-carrier protein] => trans-Dec-2-enoyl-[acp]. (3R)-3-Hydroxydecanoyl-[acyl-carrier protein] <=> trans-Dec-2-enoyl-[acp] + H2O (R04535, EC 4.2.1.59). Catalysed by 3-hydroxyacyl-[acyl-carrier protein] dehydratase / trans-2-decenoyl-[acyl-carrier protein] isomerase: fabA; 3-hydroxyacyl-[acyl-carrier-protein] dehydratase: fabZ.
(16) trans-Dec-2-enoyl-[acp] => Decanoyl-[acp]. Decanoyl-[acp] + NAD+ <=> trans-Dec-2-enoyl-[acp] + NADH + H+ (R04961, EC 1.3.1.9). Catalysed by enoyl-[acyl-carrier protein] reductase I: fabI. Alternatively: Decanoyl-[acp] + NADP+ <=> trans-Dec-2-enoyl-[acp] + NADPH + H+ (R04962, EC 1.3.1.10). Catalysed by enoyl-[acyl-carrier protein] reductase I: fabI.
(17) Decanoyl-[acp] + Malonyl-[acyl-carrier protein] => 3-Oxododecanoyl-[acp]. Decanoyl-[acp] + Malonyl-[acyl-carrier protein] <=> 3-Oxododecanoyl-[acp] + CO2 + Acyl-carrier protein (R04963, EC 2.3.1.179, 2.3.1.41). Catalysed by 3-oxoacyl-[acyl-carrier-protein] synthase I: V6B39_02140; 3-oxoacyl-[acyl-carrier-protein] synthase II: V6B39_02155.
(18) 3-Oxododecanoyl-[acp] => (3R)-3-Hydroxydodecanoyl-[acyl-carrier protein]. (3R)-3-Hydroxydodecanoyl-[acyl-carrier protein] + NADP+ <=> 3-Oxododecanoyl-[acp] + NADPH + H+ (R04964, EC 1.1.1.100). Catalysed by 3-oxoacyl-[acyl-carrier protein] reductase: V6B39_01035, fabG, V6B39_09740.
(19) (3R)-3-Hydroxydodecanoyl-[acyl-carrier protein] => trans-Dodec-2-enoyl-[acp]. (3R)-3-Hydroxydodecanoyl-[acyl-carrier protein] <=> trans-Dodec-2-enoyl-[acp] + H2O (R04965, EC 4.2.1.59). Catalysed by 3-hydroxyacyl-[acyl-carrier protein] dehydratase / trans-2-decenoyl-[acyl-carrier protein] isomerase: fabA; 3-hydroxyacyl-[acyl-carrier-protein] dehydratase: fabZ.
(20) trans-Dodec-2-enoyl-[acp] => Dodecanoyl-[acyl-carrier protein]. Dodecanoyl-[acyl-carrier protein] + NAD+ <=> trans-Dodec-2-enoyl-[acp] + NADH + H+ (R04724, EC 1.3.1.9). Catalysed by enoyl-[acyl-carrier protein] reductase I: fabI. Alternatively: Dodecanoyl-[acyl-carrier protein] + NADP+ <=> trans-Dodec-2-enoyl-[acp] + NADPH + H+ (R04725, EC 1.3.1.10). Catalysed by enoyl-[acyl-carrier protein] reductase I: fabI.
(21) Dodecanoyl-[acyl-carrier protein] + Malonyl-[acyl-carrier protein] => 3-Oxotetradecanoyl-[acp]. Dodecanoyl-[acyl-carrier protein] + Malonyl-[acyl-carrier protein] <=> 3-Oxotetradecanoyl-[acp] + CO2 + Acyl-carrier protein (R04726, EC 2.3.1.179, 2.3.1.41). Catalysed by 3-oxoacyl-[acyl-carrier-protein] synthase I: V6B39_02140; 3-oxoacyl-[acyl-carrier-protein] synthase II: V6B39_02155.
(22) 3-Oxotetradecanoyl-[acp] => (3R)-3-Hydroxytetradecanoyl-[acyl-carrier protein]. (3R)-3-Hydroxytetradecanoyl-[acyl-carrier protein] + NADP+ <=> 3-Oxotetradecanoyl-[acp] + NADPH + H+ (R04566, EC 1.1.1.100). Catalysed by 3-oxoacyl-[acyl-carrier protein] reductase: V6B39_01035, fabG, V6B39_09740.
(23) (3R)-3-Hydroxytetradecanoyl-[acyl-carrier protein] => trans-Tetradec-2-enoyl-[acp]. (3R)-3-Hydroxytetradecanoyl-[acyl-carrier protein] <=> trans-Tetradec-2-enoyl-[acp] + H2O (R04568, EC 4.2.1.59). Catalysed by 3-hydroxyacyl-[acyl-carrier protein] dehydratase / trans-2-decenoyl-[acyl-carrier protein] isomerase: fabA; 3-hydroxyacyl-[acyl-carrier-protein] dehydratase: fabZ.
(24) trans-Tetradec-2-enoyl-[acp] => Tetradecanoyl-[acp]. Tetradecanoyl-[acp] + NAD+ <=> trans-Tetradec-2-enoyl-[acp] + NADH + H+ (R04966, EC 1.3.1.9). Catalysed by enoyl-[acyl-carrier protein] reductase I: fabI. Alternatively: Tetradecanoyl-[acp] + NADP+ <=> trans-Tetradec-2-enoyl-[acp] + NADPH + H+ (R04967, EC 1.3.1.10). Catalysed by enoyl-[acyl-carrier protein] reductase I: fabI.
(25) Tetradecanoyl-[acp] + Malonyl-[acyl-carrier protein] => 3-Oxohexadecanoyl-[acp]. Tetradecanoyl-[acp] + Malonyl-[acyl-carrier protein] <=> 3-Oxohexadecanoyl-[acp] + CO2 + Acyl-carrier protein (R04968, EC 2.3.1.179, 2.3.1.41). Catalysed by 3-oxoacyl-[acyl-carrier-protein] synthase I: V6B39_02140; 3-oxoacyl-[acyl-carrier-protein] synthase II: V6B39_02155.
(26) 3-Oxohexadecanoyl-[acp] => (3R)-3-Hydroxypalmitoyl-[acyl-carrier protein]. (3R)-3-Hydroxypalmitoyl-[acyl-carrier protein] + NADP+ <=> 3-Oxohexadecanoyl-[acp] + NADPH + H+ (R04543, EC 1.1.1.100). Catalysed by 3-oxoacyl-[acyl-carrier protein] reductase: V6B39_01035, fabG, V6B39_09740.
(27) (3R)-3-Hydroxypalmitoyl-[acyl-carrier protein] => trans-Hexadec-2-enoyl-[acp]. (3R)-3-Hydroxypalmitoyl-[acyl-carrier protein] <=> trans-Hexadec-2-enoyl-[acp] + H2O (R04544, EC 4.2.1.59). Catalysed by 3-hydroxyacyl-[acyl-carrier protein] dehydratase / trans-2-decenoyl-[acyl-carrier protein] isomerase: fabA; 3-hydroxyacyl-[acyl-carrier-protein] dehydratase: fabZ.
(28) trans-Hexadec-2-enoyl-[acp] => Hexadecanoyl-[acp]. Hexadecanoyl-[acp] + NAD+ <=> trans-Hexadec-2-enoyl-[acp] + NADH + H+ (R04969, EC 1.3.1.9). Catalysed by enoyl-[acyl-carrier protein] reductase I: fabI. Alternatively: Hexadecanoyl-[acp] + NADP+ <=> trans-Hexadec-2-enoyl-[acp] + NADPH + H+ (R04970, EC 1.3.1.10). Catalysed by enoyl-[acyl-carrier protein] reductase I: fabI.

beta-Oxidation (module M00087, complete in this genome):
(1) Palmitoyl-CoA => trans-Hexadec-2-enoyl-CoA. Reaction R01279.
(2) trans-Hexadec-2-enoyl-CoA <=> (S)-3-Hydroxyhexadecanoyl-CoA. (S)-3-Hydroxyhexadecanoyl-CoA <=> trans-Hexadec-2-enoyl-CoA + H2O (R04738, EC 4.2.1.17). Catalysed by enoyl-CoA hydratase: V6B39_17150; 3-hydroxyacyl-CoA dehydrogenase / enoyl-CoA hydratase / 3-hydroxybutyryl-CoA epimerase / enoyl-CoA isomerase: fadB (V6B39_11055).
(3) (S)-3-Hydroxyhexadecanoyl-CoA <=> 3-Oxopalmitoyl-CoA. (S)-3-Hydroxyhexadecanoyl-CoA + NAD+ <=> 3-Oxopalmitoyl-CoA + NADH + H+ (R04737, EC 1.1.1.35). Catalysed by 3-hydroxyacyl-CoA dehydrogenase / enoyl-CoA hydratase / 3-hydroxybutyryl-CoA epimerase / enoyl-CoA isomerase: fadB.
(4) 3-Oxopalmitoyl-CoA <=> Tetradecanoyl-CoA + Acetyl-CoA. Reaction R03991.
(5) Tetradecanoyl-CoA => trans-Tetradec-2-enoyl-CoA. Reaction R03990.
(6) trans-Tetradec-2-enoyl-CoA <=> (S)-3-Hydroxytetradecanoyl-CoA. (S)-3-Hydroxytetradecanoyl-CoA <=> trans-Tetradec-2-enoyl-CoA + H2O (R04740, EC 4.2.1.17). Catalysed by enoyl-CoA hydratase: V6B39_17150; 3-hydroxyacyl-CoA dehydrogenase / enoyl-CoA hydratase / 3-hydroxybutyryl-CoA epimerase / enoyl-CoA isomerase: fadB.
(7) (S)-3-Hydroxytetradecanoyl-CoA <=> 3-Oxotetradecanoyl-CoA. (S)-3-Hydroxytetradecanoyl-CoA + NAD+ <=> 3-Oxotetradecanoyl-CoA + NADH (R04739, EC 1.1.1.35). Catalysed by 3-hydroxyacyl-CoA dehydrogenase / enoyl-CoA hydratase / 3-hydroxybutyryl-CoA epimerase / enoyl-CoA isomerase: fadB.
(8) 3-Oxotetradecanoyl-CoA <=> Lauroyl-CoA + Acetyl-CoA. Reaction R03858.
(9) Lauroyl-CoA => 2-trans-Dodecenoyl-CoA. Reaction R03857.
(10) 2-trans-Dodecenoyl-CoA <=> (S)-3-Hydroxydodecanoyl-CoA. (S)-3-Hydroxydodecanoyl-CoA <=> 2-trans-Dodecenoyl-CoA + H2O (R04170, EC 4.2.1.17). Catalysed by enoyl-CoA hydratase: V6B39_17150; 3-hydroxyacyl-CoA dehydrogenase / enoyl-CoA hydratase / 3-hydroxybutyryl-CoA epimerase / enoyl-CoA isomerase: fadB.
(11) (S)-3-Hydroxydodecanoyl-CoA <=> 3-Oxododecanoyl-CoA. (S)-3-Hydroxydodecanoyl-CoA + NAD+ <=> 3-Oxododecanoyl-CoA + NADH + H+ (R04741, EC 1.1.1.35). Catalysed by 3-hydroxyacyl-CoA dehydrogenase / enoyl-CoA hydratase / 3-hydroxybutyryl-CoA epimerase / enoyl-CoA isomerase: fadB.
(12) 3-Oxododecanoyl-CoA <=> Decanoyl-CoA + Acetyl-CoA. Reaction R04742.
(13) Decanoyl-CoA => trans-Dec-2-enoyl-CoA. Reaction R04754.
(14) trans-Dec-2-enoyl-CoA <=> (S)-Hydroxydecanoyl-CoA. (S)-Hydroxydecanoyl-CoA <=> trans-Dec-2-enoyl-CoA + H2O (R04744, EC 4.2.1.17). Catalysed by enoyl-CoA hydratase: V6B39_17150; 3-hydroxyacyl-CoA dehydrogenase / enoyl-CoA hydratase / 3-hydroxybutyryl-CoA epimerase / enoyl-CoA isomerase: fadB.
(15) (S)-Hydroxydecanoyl-CoA <=> 3-Oxodecanoyl-CoA. Reaction R04743.
(16) 3-Oxodecanoyl-CoA <=> Octanoyl-CoA + Acetyl-CoA. Reaction R03778.
(17) Octanoyl-CoA => trans-Oct-2-enoyl-CoA. Reaction R03777.
(18) trans-Oct-2-enoyl-CoA <=> (S)-3-Hydroxyoctanoyl-CoA. (S)-3-Hydroxyoctanoyl-CoA <=> trans-Oct-2-enoyl-CoA + H2O (R04746, EC 4.2.1.17). Catalysed by enoyl-CoA hydratase: V6B39_17150; 3-hydroxyacyl-CoA dehydrogenase / enoyl-CoA hydratase / 3-hydroxybutyryl-CoA epimerase / enoyl-CoA isomerase: fadB.
(19) (S)-3-Hydroxyoctanoyl-CoA <=> 3-Oxooctanoyl-CoA. (S)-3-Hydroxyoctanoyl-CoA + NAD+ <=> 3-Oxooctanoyl-CoA + NADH + H+ (R04745, EC 1.1.1.35). Catalysed by 3-hydroxyacyl-CoA dehydrogenase / enoyl-CoA hydratase / 3-hydroxybutyryl-CoA epimerase / enoyl-CoA isomerase: fadB.
(20) 3-Oxooctanoyl-CoA <=> Hexanoyl-CoA + Acetyl-CoA. Reaction R04747.
(21) Hexanoyl-CoA => trans-Hex-2-enoyl-CoA. Reaction R04751.
(22) trans-Hex-2-enoyl-CoA <=> (S)-Hydroxyhexanoyl-CoA. (S)-Hydroxyhexanoyl-CoA <=> trans-Hex-2-enoyl-CoA + H2O (R04749, EC 4.2.1.17). Catalysed by enoyl-CoA hydratase: V6B39_17150; 3-hydroxyacyl-CoA dehydrogenase / enoyl-CoA hydratase / 3-hydroxybutyryl-CoA epimerase / enoyl-CoA isomerase: fadB.
(23) (S)-Hydroxyhexanoyl-CoA <=> 3-Oxohexanoyl-CoA. (S)-Hydroxyhexanoyl-CoA + NAD+ <=> 3-Oxohexanoyl-CoA + NADH + H+ (R04748, EC 1.1.1.35). Catalysed by 3-hydroxyacyl-CoA dehydrogenase / enoyl-CoA hydratase / 3-hydroxybutyryl-CoA epimerase / enoyl-CoA isomerase: fadB.
(24) 3-Oxohexanoyl-CoA <=> Butanoyl-CoA + Acetyl-CoA. Acetyl-CoA + Butanoyl-CoA <=> CoA + 3-Oxohexanoyl-CoA (R01177, EC 2.3.1.9). Catalysed by acetyl-CoA C-acetyltransferase: V6B39_13395, V6B39_17160.
(25) Butanoyl-CoA <=> Crotonoyl-CoA. Reaction R01175.
(26) Crotonoyl-CoA <=> (S)-3-Hydroxybutanoyl-CoA. (S)-3-Hydroxybutanoyl-CoA <=> Crotonoyl-CoA + H2O (R03026, EC 4.2.1.17). Catalysed by enoyl-CoA hydratase: V6B39_17150; 3-hydroxyacyl-CoA dehydrogenase / enoyl-CoA hydratase / 3-hydroxybutyryl-CoA epimerase / enoyl-CoA isomerase: fadB.
(27) (S)-3-Hydroxybutanoyl-CoA <=> Acetoacetyl-CoA. (S)-3-Hydroxybutanoyl-CoA + NAD+ <=> Acetoacetyl-CoA + NADH + H+ (R01975, EC 1.1.1.35). Catalysed by 3-hydroxyacyl-CoA dehydrogenase / enoyl-CoA hydratase / 3-hydroxybutyryl-CoA epimerase / enoyl-CoA isomerase: fadB.
(28) Acetoacetyl-CoA <=> Acetyl-CoA. 2 Acetyl-CoA <=> CoA + Acetoacetyl-CoA (R00238, EC 2.3.1.9). Catalysed by acetyl-CoA C-acetyltransferase: V6B39_13395, V6B39_17160.

Further reactions:
* Acetyl-CoA => Malonyl-CoA. ATP + Acetyl-CoA + HCO3- <=> ADP + Orthophosphate + Malonyl-CoA (R00742, EC 6.4.1.2). Catalysed by acetyl-CoA carboxylase, biotin carboxylase subunit: accC (V6B39_01220); acetyl-CoA carboxylase carboxyl transferase subunit beta: accD (V6B39_13450); acetyl-CoA carboxylase biotin carboxyl carrier protein: accB (V6B39_01215).
* Malonyl-CoA => Malonyl-[acyl-carrier protein]. Malonyl-CoA + Acyl-carrier protein <=> CoA + Malonyl-[acyl-carrier protein] (R01626, EC 2.3.1.39). Catalysed by [acyl-carrier-protein] S-malonyltransferase: fabD (V6B39_10590).
* Hexadecanoic acid => Palmitoyl-CoA. ATP + Hexadecanoic acid + CoA <=> AMP + Palmitoyl-CoA + Diphosphate (R01280, EC 6.2.1.3). Catalysed by long-chain-fatty-acid---CoA ligase: fadD1 (V6B39_21410), fadD2 (V6B39_21415).
* Hexadecanoyl-[acp] => 3-Oxostearoyl-[acp]. Hexadecanoyl-[acp] + Malonyl-[acyl-carrier protein] <=> 3-Oxostearoyl-[acp] + Acyl-carrier protein + CO2 (R07762, EC 2.3.1.179, 2.3.1.41). Catalysed by 3-oxoacyl-[acyl-carrier-protein] synthase I: V6B39_02140; 3-oxoacyl-[acyl-carrier-protein] synthase II: V6B39_02155.
* 3-Oxostearoyl-[acp] => (3R)-3-Hydroxyoctadecanoyl-[acyl-carrier protein]. 3-Oxostearoyl-[acp] + NADPH + H+ <=> (3R)-3-Hydroxyoctadecanoyl-[acyl-carrier protein] + NADP+ (R07763, EC 1.1.1.100). Catalysed by 3-oxoacyl-[acyl-carrier protein] reductase: V6B39_01035, fabG, V6B39_09740.
* (3R)-3-Hydroxyoctadecanoyl-[acyl-carrier protein] => (2E)-Octadecenoyl-[acp]. (3R)-3-Hydroxyoctadecanoyl-[acyl-carrier protein] <=> (2E)-Octadecenoyl-[acp] + H2O (R07764, EC 2.3.1.-, 4.2.1.-). Catalysed by 3-hydroxyacyl-[acyl-carrier-protein] dehydratase: fabZ.
* (2E)-Octadecenoyl-[acp] => Octadecanoyl-[acyl-carrier protein]. (2E)-Octadecenoyl-[acp] + NADH + H+ <=> Octadecanoyl-[acyl-carrier protein] + NAD+ (R07765, EC 1.3.1.9). Catalysed by enoyl-[acyl-carrier protein] reductase I: fabI.
* Links Stearoyl-CoA and Oleoyl-CoA. Stearoyl-CoA + 2 Ferrocytochrome b5 + Oxygen + 2 H+ <=> Oleoyl-CoA + 2 Ferricytochrome b5 + 2 H2O (R02222, EC 1.14.19.1). Catalysed by stearoyl-CoA desaturase (Delta-9 desaturase): desA (V6B39_03350).

Modules complete in this genome:
* beta-Oxidation, acyl-CoA synthesis (M00086)
* Fatty acid biosynthesis, elongation (M00083)
* beta-Oxidation (M00087)
